SRR9206042.asm1 (Gibbons-Lab/2021_microbiome_course_data): Lysine biosynthesis
Organism: an organism or community that the file does not name
7 reactions and 6 genes.
The model file names no subsystems; reactions are grouped by the subsystem or pathway that their identifiers have in BiGG, VMH, KEGG or MetaCyc, so a group may be only a fragment of its pathway.

- 2,3-Dihydrodipicolinate + H+ + NADH => NAD+ + 2,3,4,5-Tetrahydrodipicolinate in the cytosol. Dihydrodipicolinate reductase (NADH) reversible (EC 1.3.1.26), encoded by k141_57_176.
- Acetyl-CoA + H2O + 2,3,4,5-Tetrahydrodipicolinate <=> CoA + N-Acetyl-L-2-amino-6-oxopimelate in the cytosol. L-2,3,4,5-tetrahydrodipicolinate N2-acetyltransferase (EC 2.3.1.-, 2.3.1.89), encoded by k141_37_18 or k141_44_4.
- L-Glutamate + N-Acetyl-L-2-amino-6-oxopimelate <=> 2-Oxoglutarate + N6-Acetyl-LL-2,6-diaminoheptanedioate in the cytosol. E N-acetyl-L,L-diaminopimelate aminotransferase (EC 2.6.1.-), encoded by k141_64_182.
- Acetyl-CoA + 2-Oxoglutarate + H2O + 2 H+ <=> CoA + 2 Hydroxybutane 1 2 4 tricarboxylate C7H7O7 in the cytosol. AACT, encoded by k141_0_25.
- 2 Hydroxybutane 1 2 4 tricarboxylate C7H7O7 <=> Homoisocitrate C7H7O7 in the cytosol. HCITI, no gene assigned.
- Homoisocitrate C7H7O7 + NAD+ <=> 2 Oxoadipate + CO2 + 3 H+ + NADH in the cytosol. HICITD, encoded by k141_0_25.
- H2O + N6-Acetyl-LL-2,6-diaminoheptanedioate <=> LL-2,6-Diaminoheptanedioate + Acetate in the cytosol. N-acetyl-L,L-diaminopimelate deacetylase (EC 3.5.1.47), encoded by k141_44_659.